Cholesterol metabolism in Streptococcus agalactiae FSL S3 128
Subsystem of AGORA2 Streptococcus agalactiae FSL S3 128, a genome-scale metabolic model of Streptococcus agalactiae FSL S3 128, version 2.01. It holds 4 reactions and 3 genes.

- Dimethylallyl diphosphate + Isopentenyl diphosphate -> Geranyl diphosphate + Diphosphate in the cytosol. Dimethylallyltranstransferase (EC 2.5.1.1), encoded by unknown gene and SAG0033_RS0107270 and unknown genes.
- Geranyl diphosphate + Isopentenyl diphosphate -> Farnesyl diphosphate + Diphosphate in the cytosol. Geranyltranstransferase (EC 2.5.1.10), encoded by (unknown gene and SAG0033_RS0107270 and unknown genes or SAG0033_RS0107270.
- Farnesyl diphosphate + Isopentenyl diphosphate -> 2-trans,6-trans,10-trans-geranylgeranyl diphosphate(3-) + Diphosphate in the cytosol. Farnesyltranstransferase (EC 2.5.1.29), encoded by SAG0033_RS0106540.
- Farnesyl diphosphate + Isopentenyl diphosphate -> Diphosphate + trans,trans,cis-Geranylgeranyl diphosphate in the cytosol. Farnesyltranstransferase (Trans, Trans, Cis-Geranylgeranyl Diphosphate-Generating) (EC 2.5.1.-), encoded by SAG0033_RS0110510.